One subsystem of AGORA2 Escherichia coli KTE22, a genome-scale metabolic model of Escherichia coli KTE22, version 2.01: 20 reactions and 17 genes.

reaction | equation | compartment | EC | gene rule | PMID
1-deoxy-D-xylulose 5-phosphate synthase | Glyceraldehyde 3-phosphate + H+ + Pyruvate → CO2 + 1-deoxy-D-xylulose 5-phosphate | cytosol | 4.1.3.37 | 1169341.3.196.peg | -
1-deoxy-D-xylulose reductoisomerase, reversible | 1-deoxy-D-xylulose 5-phosphate + H+ + NADPH ⇌ 2-C-methyl-D-erythritol 4-phosphate + NADP+ | cytosol | 1.1.1.267 | WEA_RS00795 or WP_000811911.1 | -
2-C-methyl-D-erythritol 4-phosphate cytidylyltransferase | 2-C-methyl-D-erythritol 4-phosphate + CTP + H+ → 4-(cytidine 5-diphospho)-2-C-methyl-D-erythritol + Diphosphate | cytosol | 2.7.7.60 | WP_000246149.1 or WEA_RS11075 | -
4-(cytidine 5-diphospho)-2-C-methyl-D-erythritol kinase | 4-(cytidine 5-diphospho)-2-C-methyl-D-erythritol + ATP → 2-phospho-4-(cytidine 5-diphospho)-2-C-methyl-D-erythritol + ADP + H+ | cytosol | 2.7.1.148 | WEA_RS18960 | -
2-C-methyl-D-erythritol 2,4-cyclodiphosphate synthase | 2-phospho-4-(cytidine 5-diphospho)-2-C-methyl-D-erythritol → 2-C-methyl-D-erythritol 2,4-cyclodiphosphate + CMP | cytosol | 4.6.1.12 | WEA_RS11080 or WP_001219247.1 | -
2C-methyl-D-erythritol 2,4 cyclodiphosphate dehydratase | 2-C-methyl-D-erythritol 2,4-cyclodiphosphate + NADH → 1-hydroxy-2-methyl-2-(E)-butenyl 4-diphosphate + H2O + NAD+ | cytosol | 1.17.7.1 | WEA_RS12330 | -
1-hydroxy-2-methyl-2-(E)-butenyl 4-diphosphate reductase (dmpp) | 1-hydroxy-2-methyl-2-(E)-butenyl 4-diphosphate + H+ + NADH → Dimethylallyl diphosphate + H2O + NAD+ | cytosol | 1.17.1.2 | WP_001166403.1 or WEA_RS01515 | -
Dimethylallyl-diphosphate:aspulvinone-E dimethylallyltransferase | Aspulvinone E + 2 Dimethylallyl diphosphate ⇌ Aspulvinone H + 2 Diphosphate | cytosol | - | WEA_RS04015 | -
4-hydroxy-3-methylbut-2-enyl diphosphate reductase (NADP), reversible | 1-hydroxy-2-methyl-2-(E)-butenyl 4-diphosphate + H+ + NADPH ⇌ Dimethylallyl diphosphate + H2O + NADP+ | cytosol | 1.17.1.2 | WEA_RS01515 or WP_001166403.1 | -
dimethylallyl-diphosphate:leachianone-G 2-dimethylallyltransferase | Dimethylallyl diphosphate + Leachianone G ⇌ Diphosphate + Sophoraflavanone G | cytosol | - | WEA_RS02935 | -
dimethylallyl-diphosphate:naringenin 8-dimethylallyltransferase | Dimethylallyl diphosphate + Naringenin ⇌ Flavaprenin + Diphosphate | cytosol | - | WP_001331541.1 or WEA_RS04620 | -
1-hydroxy-2-methyl-2-(E)-butenyl 4-diphosphate reductase (ipdp) | 1-hydroxy-2-methyl-2-(E)-butenyl 4-diphosphate + H+ + NADH → H2O + Isopentenyl diphosphate + NAD+ | cytosol | 1.17.1.2 | WP_001166403.1 or WEA_RS01515 | -
geranylgeranyltranstransferase | 2-trans,6-trans,10-trans-geranylgeranyl diphosphate(3-) + Isopentenyl diphosphate → all-trans-Pentaprenyl diphosphate + Diphosphate | cytosol | 2.5.1.81 | WEA_RS08485 | -
trans-pentaprenyltranstransferase | Isopentenyl diphosphate + all-trans-Pentaprenyl diphosphate → all-trans-Hexaprenyl diphosphate + Diphosphate | cytosol | 2.5.1.90 | WEA_RS08485 | -
trans-hexaprenyltranstransferase | all-trans-Hexaprenyl diphosphate + Isopentenyl diphosphate → all-trans-Heptaprenyl diphosphate + Diphosphate | cytosol | 2.5.1.30 | WEA_RS08485 | -
all-trans-Heptaprenyltransferase | all-trans-Heptaprenyl diphosphate + Isopentenyl diphosphate → all-trans-Octaprenyl diphosphate + Diphosphate | cytosol | 2.5.1.90 | WEA_RS08485 | -
prenyl transferase | Farnesyl diphosphate + 4 Isopentenyl diphosphate → all-trans-Heptaprenyl diphosphate + 4 Diphosphate | cytosol | 2.5.1.30 | - | -
isopentenyl-diphosphateNAD(P)+ oxidoreductase | 1-hydroxy-2-methyl-2-(E)-butenyl 4-diphosphate + H+ + NADPH → H2O + Isopentenyl diphosphate + NADP+ | cytosol | 1.17.1.2 | WEA_RS01515 or WP_001166403.1 | -
S-prenyl-L-cysteine:oxygen oxidoreductase | H2O + O2 + Prenyl-L-cysteine → L-cysteine + Hydrogen peroxide + Prenal | cytosol | - | WP_001305659.1 | -
solanesyl-diphosphate:4-hydroxybenzoate nonaprenyltransferase | 4-hydroxybenzoate + all-trans-Nonaprenyl diphosphate; solanesyl diphosphate ⇌ Nonaprenyl-4-hydroxybenzoate + Diphosphate | cytosol | - | WEA_RS04015 | -

Subsystem: Terpenoid backbone biosynthesis